Cardiolipin Biosynthesis CL(a-13:0/i-13:0/a-21:0/18:2(9Z,11Z)) (SMP0045649, PW046555)

Organism: Homo sapiens
Category: Disease

Reactions and transport:
1. NADH + Dihydroxyacetone phosphate + Hydrogen Ion => NAD + Glycerol 3-phosphate; catalyst: Glycerol-3-phosphate dehydrogenase [NAD(+)], cytoplasmic (GPD1)
2. Anteisotridecanoyl-CoA + Glycerol 3-phosphate => Coenzyme A + LPA(a-13:0/0:0); catalyst: Glycerol-3-phosphate acyltransferase 1, mitochondrial (GPAM)
3. LPA(a-13:0/0:0) + Isotridecanoyl-CoA => Coenzyme A + PA(a-13:0/i-13:0); catalyst: 1-acyl-sn-glycerol-3-phosphate acyltransferase epsilon (AGPAT5)
4. Cytidine triphosphate + PA(a-13:0/i-13:0) => CDP-DG(a-13:0/i-13:0) + Pyrophosphate; catalyst: Phosphatidate cytidylyltransferase 2 (CDS2); EC 2.7.7.41
5. CDP-DG(a-13:0/i-13:0) + Glycerol 3-phosphate => Cytidine monophosphate + PGP(a-13:0/i-13:0); catalyst: CDP-diacylglycerol--glycerol-3-phosphate 3-phosphatidyltransferase, mitochondrial (PGS1); EC 2.7.8.5
6. PGP(a-13:0/i-13:0) + Water => PG(a-13:0/i-13:0) + Phosphate; catalyst: Phosphatidylglycerophosphatase and protein-tyrosine phosphatase 1 (PTPMT1)
7. PG(a-13:0/i-13:0) + CDP-DG(a-21:0/18:2(9Z,11Z)) => Cytidine monophosphate + CL(a-13:0/i-13:0/a-21:0/18:2(9Z,11Z)); catalyst: Cardiolipin synthase (CRLS1)

Linked pathways:
Glycolysis via Dihydroxyacetone phosphate

Proteins:
Phosphatidate cytidylyltransferase 2 (CDS2, O95674); Cardiolipin synthase (CRLS1, Q9UJA2); CDP-diacylglycerol--glycerol-3-phosphate 3-phosphatidyltransferase, mitochondrial (PGS1, Q32NB8); Glycerol-3-phosphate acyltransferase 1, mitochondrial (GPAM, Q9HCL2); Glycerol-3-phosphate dehydrogenase [NAD(+)], cytoplasmic (GPD1, P21695); Phosphatidylglycerophosphatase and protein-tyrosine phosphatase 1 (PTPMT1, Q8WUK0); 1-acyl-sn-glycerol-3-phosphate acyltransferase epsilon (AGPAT5, Q9NUQ2)

Metabolites:
Anteisotridecanoyl-CoA; CDP-DG(a-13:0/i-13:0); CDP-DG(a-21:0/18:2(9Z,11Z)); CL(a-13:0/i-13:0/a-21:0/18:2(9Z,11Z)); Coenzyme A; Cytidine monophosphate; Cytidine triphosphate; Dihydroxyacetone phosphate; Glycerol 3-phosphate; Hydrogen Ion; Isotridecanoyl-CoA; LPA(a-13:0/0:0); NAD; NADH; PA(a-13:0/i-13:0); PG(a-13:0/i-13:0); PGP(a-13:0/i-13:0); Phosphate; Pyrophosphate; Water

Description:
Cardiolipin (CL) is an important component of the inner mitochondrial membrane where it constitutes about 20% of the total lipid composition. It is essential for the optimal function of numerous enzymes that are involved in mitochondrial energy metabolism. (Wikipedia) Cardiolipin biosynthesis occurs mainly in the mitochondria, but there also exists an alternative synthesis route for CDP-diacylglycerol that takes place in the endoplasmic reticulum. This second route may supplement this pathway. All membrane-localized enzymes are coloured dark green in the image. First, dihydroxyacetone phosphate (or glycerone phosphate) from glycolysis is used by the cytosolic enzyme glycerol-3-phosphate dehydrogenase [NAD(+)] to synthesize sn-glycerol 3-phosphate. Second, the mitochondrial outer membrane enzyme glycerol-3-phosphate acyltransferase esterifies an acyl-group to the sn-1 position of sn-glycerol 3-phosphate to form 1-acyl-sn-glycerol 3-phosphate (lysophosphatidic acid or LPA). Third, the enzyme 1-acyl-sn-glycerol-3-phosphate acyltransferase converts LPA into phosphatidic acid (PA or 1,2-diacyl-sn-glycerol 3-phosphate) by esterifying an acyl-group to the sn-2 position of the glycerol backbone. PA is then transferred to the inner mitochondrial membrane to continue cardiolipin synthesis. Fourth, magnesium-dependent phosphatidate cytidylyltransferase catalyzes the conversion of PA into CDP-diacylglycerol. Fifth, CDP-diacylglycerol--glycerol-3-phosphate 3-phosphatidyltransferase synthesizes phosphatidylglycerophosphate (PGP). Sixth, phosphatidylglycerophosphatase and protein-tyrosine phosphatase dephosphorylates PGP to form phosphatidylglycerol (PG). Last, cardiolipin synthase catalyzes the synthesis of cardiolipin by transferring a phosphatidyl group from a second CDP-diacylglycerol to PG. It requires a divalent metal cation cofactor. Newly synthesized cardiolipins undergo remodeling, a process carried out by the enzyme tafazzin. A mutated tafazzin gene disrupts this post-synthetic remodeling and causes Barth syndrome (BTHS), an X-linked human disease (PMID: 16973164). BTHS patients seem to lack acyl specificity and consequently, many potential cardiolipin species can exist (PMID: 16226238).

References:
PMID 16678169, PMID 21173190, PMID 22409430, PMID 18238778, PMID 16460752, PMID 24549054, PMID 7772607, PMID 14702039, PMID 17974005